EMBL GEMs Enterococcus hirae ATCC 9790: Valine, leucine, and isoleucine metabolism
Organism: Enterococcus hirae ATCC 9790
6 reactions and 1 gene.
The model file names no subsystems; reactions are grouped by the subsystem or pathway that their identifiers have in BiGG, VMH, KEGG or MetaCyc, so a group may be only a fragment of its pathway.

1. Acetolactate synthase, EC 2.2.1.6
   H+ + 2 Pyruvate => (S)-2-Acetolactate + CO2  (cytosol)

2. Isoleucine transaminase, EC 2.6.1.42
   2-Oxoglutarate + L-Isoleucine <=> (S)-3-Methyl-2-oxopentanoate + L-Glutamate  (cytosol)
   Genes: I6I80_RS03160

3. Leucine transaminase, EC 2.6.1.67
   2-Oxoglutarate + L-Leucine <=> 4-Methyl-2-oxopentanoate + L-Glutamate  (cytosol)
   Genes: I6I80_RS03160

4. L leucine dehydrogenase, EC 1.4.1.9
   H2O + L-Leucine + NAD+ <=> 4-Methyl-2-oxopentanoate + H+ + NADH + Ammonium  (cytosol)

5. Valine transaminase, EC 2.6.1.6
   2-Oxoglutarate + L-Valine <=> 3-Methyl-2-oxobutanoate + L-Glutamate  (cytosol)
   Genes: I6I80_RS03160

6. Valine dehydrogenase, EC 1.4.1.23, 1.4.1.9
   H2O + NAD+ + L-Valine <=> 3-Methyl-2-oxobutanoate + H+ + NADH + Ammonium  (cytosol)